iGC535_Pyruvate (cristalzucsd/Nitrosomonaseuropaea): Tyrosine, Tryptophan, and Phenylalanine Metabolism
Organism: an organism or community that the file does not name
19 reactions and 20 genes.
The model file names no subsystems; reactions are grouped by the subsystem or pathway that their identifiers have in BiGG, VMH, KEGG or MetaCyc, so a group may be only a fragment of its pathway.

1. 3-deoxy-D-arabino-heptulosonate 7-phosphate synthetase (DDPA), EC 2.5.1.54
   D-Erythrose 4-phosphate + H2O + Phosphoenolpyruvate => 2-Dehydro-3-deoxy-D-arabino-heptonate 7-phosphate + Phosphate  (cytosol)
   Genes: ALW85_RS04350

2. 3-dehydroquinate synthase (DHQS), EC 4.2.3.4
   2-Dehydro-3-deoxy-D-arabino-heptonate 7-phosphate => 3-Dehydroquinate + Phosphate  (cytosol)
   Genes: ALW85_RS10315

3. 3-dehydroquinate dehydratase, irreversible (DHQTi), EC 4.2.1.10
   3-Dehydroquinate <=> 3-Dehydroshikimate + H2O  (cytosol)
   Genes: ALW85_RS03410

4. Shikimate dehydrogenase (SHK3Dr), EC 1.1.1.25, 1.1.1.282
   3-Dehydroshikimate + H+ + NADPH <=> NADP+ + Shikimate  (cytosol)
   Genes: ALW85_RS08495

5. Shikimate kinase (SHKK), EC 2.7.1.71
   ATP + Shikimate => ADP + H+ + Shikimate 5-phosphate  (cytosol)
   Genes: ALW85_RS10310

6. 3-phosphoshikimate 1-carboxyvinyltransferase (PSCVT), EC 2.5.1.19
   Phosphoenolpyruvate + Shikimate 5-phosphate <=> 5-O-(1-Carboxyvinyl)-3-phosphoshikimate + Phosphate  (cytosol)
   Genes: ALW85_RS10215

7. Chorismate synthase (CHORS), EC 4.2.3.5
   5-O-(1-Carboxyvinyl)-3-phosphoshikimate => Chorismate + Phosphate  (cytosol)
   Genes: ALW85_RS09775

8. Anthranilate synthase (ANS), EC 4.1.3.27
   Chorismate + L-Glutamine => Anthranilate + L-Glutamate + H+ + Pyruvate  (cytosol)
   Genes: ALW85_RS00085 and ALW85_RS11225

9. Anthranilate phosphoribosyltransferase (ANPRT), EC 2.4.2.18
   Anthranilate + 5-Phospho-alpha-D-ribose 1-diphosphate => Diphosphate + N-(5-Phospho-D-ribosyl)anthranilate  (cytosol)
   Genes: ALW85_RS00080

10. Phosphoribosylanthranilate isomerase (irreversible) (PRAIi), EC 5.3.1.24
   N-(5-Phospho-D-ribosyl)anthranilate <=> 1-(2-Carboxyphenylamino)-1-deoxy-D-ribulose 5-phosphate  (cytosol)
   Genes: ALW85_RS03615

11. Indole-3-glycerol-phosphate synthase (IGPS), EC 4.1.1.48
   1-(2-Carboxyphenylamino)-1-deoxy-D-ribulose 5-phosphate + H+ => C'-(3-Indolyl)-glycerol 3-phosphate + CO2 + H2O  (cytosol)
   Genes: ALW85_RS00075

12. Tryptophan synthase (indoleglycerol phosphate) (TRPS1), EC 4.2.1.20
   C'-(3-Indolyl)-glycerol 3-phosphate + L-Serine => Glyceraldehyde 3-phosphate + H2O + L-Tryptophan  (cytosol)
   Genes: ALW85_RS03620 and ALW85_RS03625

13. Tryptophan synthase (indoleglycerol phosphate) (TRPS3), EC 4.1.2.8, 4.2.1.20
   C'-(3-Indolyl)-glycerol 3-phosphate => Glyceraldehyde 3-phosphate + Indole  (cytosol)
   Genes: ALW85_RS03620 and ALW85_RS03625

14. Tryptophan synthase (indole) (TRPS2), EC 4.2.1.122, 4.2.1.20
   Indole + L-Serine => H2O + L-Tryptophan  (cytosol)
   Genes: ALW85_RS03620 and ALW85_RS03625

15. Phenylalanine transaminase (PHETA1), EC 2.6.1.1, 2.6.1.5, 2.6.1.57
   2-Oxoglutarate + L-Phenylalanine <=> L-Glutamate + Phenylpyruvate  (cytosol)
   Genes: ALW85_RS04105 or ALW85_RS09855 or ALW85_RS01775 or ALW85_RS03390

16. Tyrosine transaminase (TYRTA), EC 2.6.1.1, 2.6.1.5, 2.6.1.57
   2-Oxoglutarate + L-Tyrosine <=> 3-(4-Hydroxyphenyl)pyruvate + L-Glutamate  (cytosol)
   Genes: ALW85_RS04105 or ALW85_RS03390 or ALW85_RS01775

17. Chorismate mutase (CHORM), EC 5.4.99.5
   Chorismate => Prephenate  (cytosol)
   Genes: ALW85_RS01770

18. Prephenate dehydrogenase (PPND), EC 1.3.1.12
   NAD+ + Prephenate => 3-(4-Hydroxyphenyl)pyruvate + CO2 + NADH  (cytosol)
   Genes: ALW85_RS01780

19. Prephenate dehydratase (PPNDH), EC 4.2.1.51, 4.2.1.91
   H+ + Prephenate => CO2 + H2O + Phenylpyruvate  (cytosol)
   Genes: ALW85_RS01770